SRR9220193.asm1 (Gibbons-Lab/2021_microbiome_course_data): Cofactor and Prosthetic Group Biosynthesis
Organism: an organism or community that the file does not name
103 reactions and 77 genes.
The model file names no subsystems; reactions are grouped by the subsystem or pathway that their identifiers have in BiGG, VMH, KEGG or MetaCyc, so a group may be only a fragment of its pathway.

1. P-aminobenzoyl-glutamate hydrolase (4ABZGLUH)
   4-aminobenzoyl-glutamate + H2O <-> 4-Aminobenzoate + L-Glutamate  (cytosol)
   Genes: k141_10_44 and k141_36_3

2. Dihydrofolate synthase (DHFS), EC 6.3.2.12, 6.3.2.17
   ATP + Dihydropteroate + L-Glutamate -> ADP + 7,8-Dihydrofolate + H+ + Phosphate  (cytosol)
   Genes: k141_77_2

3. Dihydrofolate reductase (DHFR), EC 1.5.1.3
   7,8-Dihydrofolate + H+ + NADPH <-> NADP+ + 5,6,7,8-Tetrahydrofolate  (cytosol)
   Genes: k141_100_10 or k141_49_63 or k141_49_64 or k141_79_15

4. Glutamyl-tRNA synthetase (GLUTRS), EC 6.1.1.17, 6.1.1.24
   ATP + L-Glutamate + TRNA (Glu) -> AMP + L-Glutamyl-tRNA(Glu) + Diphosphate  (cytosol)
   Genes: k141_71_6

5. Glutamyl-tRNA reductase (GLUTRR), EC 1.2.1.70
   L-Glutamyl-tRNA(Glu) + H+ + NADPH -> L-Glutamate 1-semialdehyde + NADP+ + TRNA (Glu)  (cytosol)

6. Glutamate-1-semialdehyde aminotransferase (G1SAT), EC 5.4.3.8
   L-Glutamate 1-semialdehyde <-> 5-Amino-4-oxopentanoate  (cytosol)

7. Porphobilinogen synthase (PPBNGS), EC 4.2.1.24
   2 5-Amino-4-oxopentanoate -> 2 H2O + H+ + Porphobilinogen  (cytosol)

8. Pyridoxal 5-phosphate synthase (PYDXS), EC 4.3.3.6
   Glyceraldehyde 3-phosphate + L-Glutamine + D-Ribulose 5-phosphate <-> L-Glutamate + 3 H2O + H+ + Phosphate + Pyridoxal 5'-phosphate  (cytosol)

9. D-alanine transaminase (ALATA_D2)
   D-Alanine + Pyridoxal 5'-phosphate -> Pyridoxamine 5'-phosphate + Pyruvate  (cytosol)
   Genes: k141_106_19

10. Hypothetical enyme (HYPOE), EC 3.1.3.74
   H2O + Pyridoxamine 5'-phosphate -> Phosphate + Pyridoxamine  (cytosol)
   Genes: k141_112_47

11. Pyridoxamine kinase (PYDAMK), EC 2.7.1.35
   ATP + Pyridoxamine -> ADP + H+ + Pyridoxamine 5'-phosphate  (cytosol)
   Genes: k141_49_137

12. 1-deoxy-D-xylulose 5-phosphate synthase (DXPS), EC 2.2.1.7
   Glyceraldehyde 3-phosphate + H+ + Pyruvate -> CO2 + 1-deoxy-D-xylulose 5-phosphate  (cytosol)
   Genes: k141_114_69

13. 1-deoxy-D-xylulose reductoisomerase (DXPRIi), EC 1.1.1.267
   1-deoxy-D-xylulose 5-phosphate + H+ + NADPH -> 2-C-methyl-D-erythritol 4-phosphate + NADP+  (cytosol)

14. Thiazole phosphate synthesis (THZPSN)
   ATP + L-Cysteine + 1-deoxy-D-xylulose 5-phosphate + L-Tyrosine -> 4-Hydroxy-benzyl alcohol + 4-Methyl-5-(2-phosphoethyl)-thiazole + L-Alanine + AMP + CO2 + H2O + H+ + Diphosphate  (cytosol)
   Genes: k141_106_57 or k141_188_3 or (k141_106_57 and k141_24_14) or (k141_24_14 and k141_57_14)

15. Thiamine-phosphate diphosphorylase (TMPPP), EC 2.5.1.3
   2-Methyl-4-amino-5-hydroxymethylpyrimidine diphosphate + 4-Methyl-5-(2-phosphoethyl)-thiazole + H+ -> Diphosphate + Thiamin monophosphate  (cytosol)
   Genes: k141_49_137

16. Alanine transaminase (ALATA_L2)
   L-Alanine + Pyridoxal 5'-phosphate -> Pyridoxamine 5'-phosphate + Pyruvate  (cytosol)
   Genes: k141_106_19

17. Pyridoxal 5-phosphate phosphatase (PYDXPP), EC 3.1.3.74
   H2O + Pyridoxal 5'-phosphate -> Phosphate + Pyridoxal  (cytosol)
   Genes: k141_111_11 or k141_112_47 or k141_129_5 or k141_182_48 or k141_66_9

18. Pyridoxal kinase (PYDXK), EC 2.7.1.35
   ATP + Pyridoxal -> ADP + H+ + Pyridoxal 5'-phosphate  (cytosol)
   Genes: k141_49_137

19. 4-Hydroxy-L-threonine kinase (4HTHRK), EC 2.7.1
   4-Hydroxy-L-threonine + ATP -> ADP + H+ + O-Phospho-4-hydroxy-L-threonine  (cytosol)
   Genes: k141_75_15

20. 4-amino-4-deoxychorismate synthase (ADCS), EC 2.6.1.85
   Chorismate + L-Glutamine -> 4-amino-4-deoxychorismate + L-Glutamate  (cytosol)
   Genes: k141_162_22 or k141_162_23 or k141_180_4 or (k141_162_22 and k141_162_23)

21. 4-aminobenzoate synthase (ADCL), EC 4.1.3.38
   4-amino-4-deoxychorismate -> 4-Aminobenzoate + H+ + Pyruvate  (cytosol)
   Genes: k141_162_22 or k141_54_1

22. 5-amino-6-(5-phosphoribosylamino)uracil reductase (APRAUR), EC 1.1.1.193
   5-Amino-6-(5'-phosphoribosylamino)uracil + H+ + NADPH -> 5-Amino-6-(5'-phosphoribitylamino)uracil + NADP+  (cytosol)
   Genes: k141_112_44

23. Pyrimidine phosphatase (PMDPHT), EC 3.1.3.-, 3.1.3.104
   5-Amino-6-(5'-phosphoribitylamino)uracil + H2O -> 4-(1-D-Ribitylamino)-5-aminouracil + Phosphate  (cytosol)
   Genes: k141_111_11

24. Riboflavin synthase (RBFSa), EC 2.5.1.78, 2.5.1.9
   4-(1-D-Ribitylamino)-5-aminouracil + 3,4-dihydroxy-2-butanone 4-phosphate -> 6,7-Dimethyl-8-(1-D-ribityl)lumazine + 2 H2O + Phosphate  (cytosol)

25. Riboflavin synthase (RBFSb), EC 2.5.1.9
   2 6,7-Dimethyl-8-(1-D-ribityl)lumazine -> 4-(1-D-Ribitylamino)-5-aminouracil + Riboflavin C17H20N4O6  (cytosol)

26. Flavin reductase (FLVR), EC 1.5.1.30, 1.5.1.41
   H+ + NADPH + Riboflavin C17H20N4O6 -> NADP+ + Reduced riboflavin  (cytosol)
   Genes: k141_59_3

27. Riboflavin kinase (RBFK), EC 2.7.1.26
   ATP + Riboflavin C17H20N4O6 -> ADP + FMN C17H19N4O9P + H+  (cytosol)
   Genes: k141_79_16

28. FMN adenylyltransferase (FMNAT), EC 2.7.7.2
   ATP + FMN C17H19N4O9P + H+ -> FAD + Diphosphate  (cytosol)
   Genes: k141_79_16

29. FMN reductase (FMNRx), EC 1.5.1.-, 1.5.1.36, 1.5.1.39, 1.5.1.41, 1.5.1.42
   FMN C17H19N4O9P + H+ + NADH -> Reduced FMN + NAD+  (cytosol)
   Genes: k141_162_8

30. Aspartate 1-decarboxylase (ASP1DC), EC 4.1.1.11, 4.1.1.15
   L-Aspartate + H+ -> Beta-Alanine + CO2  (cytosol)
   Genes: k141_23_50

31. Pantothenate synthase (PANTS), EC 6.3.2.1
   Beta-Alanine + ATP + (R)-Pantoate -> AMP + H+ + (R)-Pantothenate + Diphosphate  (cytosol)
   Genes: k141_49_78

32. Pantothenate kinase (PNTK), EC 2.7.1.33
   ATP + (R)-Pantothenate -> D-4'-Phosphopantothenate + ADP + H+  (cytosol)
   Genes: k141_55_26

33. Phosphopantothenate-cysteine ligase (PPNCL2), EC 6.3.2.5
   D-4'-Phosphopantothenate + CTP + L-Cysteine -> N-((R)-4-Phosphopantothenoyl)-L-cysteine + CMP + H+ + Diphosphate  (cytosol)
   Genes: k141_129_22

34. Phosphopantothenoylcysteine decarboxylase (PPCDC), EC 4.1.1.36
   N-((R)-4-Phosphopantothenoyl)-L-cysteine + H+ -> CO2 + Pantetheine 4'-phosphate  (cytosol)
   Genes: k141_129_22

35. Pantetheine-phosphate adenylyltransferase (PTPATi), EC 2.7.7.3
   ATP + H+ + Pantetheine 4'-phosphate -> Dephospho-CoA + Diphosphate  (cytosol)
   Genes: k141_180_37

36. Dephospho-CoA kinase (DPCOAK), EC 2.7.1.24
   ATP + Dephospho-CoA -> ADP + CoA + H+  (cytosol)
   Genes: k141_148_49

37. L-aspartate oxidase (ASPO3)
   L-Aspartate + Ubiquinone-8 -> H+ + Iminoaspartate + Ubiquinol-8  (cytosol)
   Genes: k141_112_39

38. Quinolinate synthase (QULNS), EC 2.5.1.72
   Dihydroxyacetone phosphate + Iminoaspartate -> 2 H2O + Phosphate + Quinolinate  (cytosol)
   Genes: k141_112_41

39. Nicotinate-nucleotide diphosphorylase (carboxylating) (NNDPR), EC 2.4.2.19
   2 H+ + 5-Phospho-alpha-D-ribose 1-diphosphate + Quinolinate -> CO2 + Nicotinate D-ribonucleotide + Diphosphate  (cytosol)
   Genes: k141_112_40

40. L-aspartate oxidase (ASPO4)
   L-Aspartate + Menaquinone 8 -> H+ + Iminoaspartate + Menaquinol 8  (cytosol)
   Genes: k141_112_39

41. L-aspartate oxidase (ASPO5), EC 1.5.99
   L-Aspartate + Fumarate -> H+ + Iminoaspartate + Succinate  (cytosol)
   Genes: k141_112_38 or k141_112_39

42. L-aspartate oxidase (ASPO6), EC 1.4.3.16
   L-Aspartate + O2 -> Hydrogen peroxide + H+ + Iminoaspartate  (cytosol)
   Genes: k141_112_39

43. 4-(cytidine 5'-diphospho)-2-C-methyl-D-erythritol kinase (CDPMEK), EC 2.7.1.148
   4-(cytidine 5'-diphospho)-2-C-methyl-D-erythritol + ATP -> 2-phospho-4-(cytidine 5'-diphospho)-2-C-methyl-D-erythritol + ADP + H+  (cytosol)
   Genes: k141_75_15

44. 2-C-methyl-D-erythritol 2,4-cyclodiphosphate synthase (MECDPS), EC 4.6.1.12
   2-phospho-4-(cytidine 5'-diphospho)-2-C-methyl-D-erythritol -> 2-C-methyl-D-erythritol 2,4-cyclodiphosphate + CMP  (cytosol)

45. 3,4-Dihydroxy-2-butanone-4-phosphate synthase (DB4PS), EC 4.1.99.12
   D-Ribulose 5-phosphate -> 3,4-dihydroxy-2-butanone 4-phosphate + Formate  (cytosol)

46. 1-hydroxy-2-methyl-2-(E)-butenyl 4-diphosphate reductase (dmpp) (DMPPS), EC 1.17.1.2
   1-hydroxy-2-methyl-2-(E)-butenyl 4-diphosphate + H+ + NADH -> Dimethylallyl diphosphate + H2O + NAD+  (cytosol)
   Genes: k141_49_77

47. Dimethylallyltranstransferase (DMATT), EC 2.5.1.1
   Dimethylallyl diphosphate + Isopentenyl diphosphate -> Geranyl diphosphate + Diphosphate  (cytosol)
   Genes: k141_107_23 or k141_90_7

48. Geranyltranstransferase (GRTT), EC 2.5.1.10
   Geranyl diphosphate + Isopentenyl diphosphate -> Farnesyl diphosphate + Diphosphate  (cytosol)
   Genes: k141_107_23 or k141_79_28 or k141_90_7

49. Octaprenyl pyrophosphate synthase (OCTDPS), EC 2.5.1.90
   Farnesyl diphosphate + 5 Isopentenyl diphosphate -> All-trans-Octaprenyl diphosphate + 5 Diphosphate  (cytosol)
   Genes: k141_90_7

50. 1,4-dihydroxy-2-naphthoate octaprenyltransferase (DHNAOT4), EC 2.5.1.74
   1,4-Dihydroxy-2-naphthoate + H+ + All-trans-Octaprenyl diphosphate -> 2-Demethylmenaquinol 8 + CO2 + Diphosphate  (cytosol)
   Genes: k141_23_68

51. S-adenosylmethione:2-demthylmenaquinole methyltransferase (menaquinone 8) (AMMQLT8), EC 2.1.1.163
   2-Demethylmenaquinol 8 + S-Adenosyl-L-methionine -> S-Adenosyl-L-homocysteine + H+ + Menaquinol 8  (cytosol)

52. Hydroxybenzoate octaprenyltransferase (HBZOPT), EC 2.5.1.39
   4-Hydroxybenzoate + All-trans-Octaprenyl diphosphate -> 3-Octaprenyl-4-hydroxybenzoate + Diphosphate  (cytosol)

53. Octaprenyl-hydroxybenzoate decarboxylase (OPHBDC), EC 4.1.1.98
   3-Octaprenyl-4-hydroxybenzoate + H+ -> 2-Octaprenylphenol + CO2  (cytosol)
   Genes: k141_23_68

54. 2-Octaprenylphenol hydroxylase (OPHHX)
   2-Octaprenylphenol + 0.5 O2 -> 2-Octaprenyl-6-hydroxyphenol  (cytosol)
   Genes: k141_92_54

55. Undecaprenyl diphosphate synthase (UDCPDPS), EC 2.5.1.31
   Farnesyl diphosphate + 8 Isopentenyl diphosphate + H+ -> 8 Diphosphate + Undecaprenyl diphosphate  (cytosol)
   Genes: k141_79_28 or (k141_79_28 and k141_90_7)

56. Isopentenyl-diphosphate D-isomerase (IPDDI), EC 5.3.3.2
   Isopentenyl diphosphate <-> Dimethylallyl diphosphate  (cytosol)
   Genes: k141_23_19

57. Erythrose 4-phosphate dehydrogenase (E4PD), EC 1.2.1.72
   D-Erythrose 4-phosphate + H2O + NAD+ <-> 4-Phospho-D-erythronate + 2 H+ + NADH  (cytosol)
   Genes: k141_86_13

58. GDP diphosphokinase (GDPDPK), EC 2.7.6.5
   ATP + GDP -> AMP + H+ + Guanosine 3',5'-bis(diphosphate)  (cytosol)
   Genes: k141_111_51 or k141_60_28

59. Guanosine-3',5'-bis(diphosphate) 3'-diphosphatase (PPGPPDP), EC 3.1.7.2
   H2O + Guanosine 3',5'-bis(diphosphate) -> GDP + Diphosphate  (cytosol)
   Genes: k141_111_51 or k141_60_28

60. Glutathione oxidoreductase (GTHOr), EC 1.8.1.7
   Oxidized glutathione + H+ + NADPH <-> 2 Reduced glutathione + NADP+  (cytosol)
   Genes: k141_122_5 or k141_49_16

61. Glutathione hydralase (periplasmic) (GTHRDHpp), EC 3.4.19.13
   Reduced glutathione + H2O -> Cys Gly + L-Glutamate  (periplasm)

62. GTP cyclohydrolase I (GTPCI), EC 3.5.4.16
   GTP + H2O -> 2-Amino-4-hydroxy-6-(erythro-1,2,3-trihydroxypropyl)dihydropteridine triphosphate + Formate + H+  (cytosol)

63. Dihydroneopterin triphosphate pyrophosphatase (DNTPPA), EC 3.6.1.67
   2-Amino-4-hydroxy-6-(erythro-1,2,3-trihydroxypropyl)dihydropteridine triphosphate + H2O -> Dihydroneopterin monophosphate + H+ + Diphosphate  (cytosol)
   Genes: k141_106_65 or k141_19_1 or k141_49_80 or k141_9_20

64. Dihydroneopterin monophosphate dephosphorylase (DNMPPA), EC 3.6.1.-
   Dihydroneopterin monophosphate + H2O -> Dihydroneopterin + Phosphate  (cytosol)
   Genes: k141_19_1 or k141_49_80 or k141_9_20

65. GTP diphosphokinase (GTPDPK), EC 2.7.6.5
   ATP + GTP -> AMP + Guanosine 3'-diphosphate 5'-triphosphate + H+  (cytosol)
   Genes: k141_111_51 or k141_60_28

66. Guanosine 3'-diphosphate 5'-triphosphate 3'-diphosphatase (GDPTPDP), EC 3.1.7.2
   Guanosine 3'-diphosphate 5'-triphosphate + H2O -> GTP + Diphosphate  (cytosol)
   Genes: k141_60_28

67. Hydroxyethylthiazole kinase (HETZK), EC 2.7.1.50
   4-Methyl-5-(2-hydroxyethyl)-thiazole + ATP -> 4-Methyl-5-(2-phosphoethyl)-thiazole + ADP + H+  (cytosol)

68. Hydroxymethylpyrimidine kinase (ATP) (HMPK1), EC 2.7.1.49
   4-Amino-5-hydroxymethyl-2-methylpyrimidine + ATP -> 4-Amino-2-methyl-5-phosphomethylpyrimidine + ADP + H+  (cytosol)
   Genes: k141_114_3 or k141_49_137

69. Phosphomethylpyrimidine kinase (PMPK), EC 2.7.4.7
   4-Amino-2-methyl-5-phosphomethylpyrimidine + ATP -> 2-Methyl-4-amino-5-hydroxymethylpyrimidine diphosphate + ADP  (cytosol)
   Genes: k141_114_3 or k141_49_137 or k141_86_24

70. 2-Methyl-4-amino-5-hydroxymethylpyrimidine diphosphatase (2MAHMP)
   2-Methyl-4-amino-5-hydroxymethylpyrimidine diphosphate + H2O -> 4-Amino-2-methyl-5-phosphomethylpyrimidine + H+ + Phosphate  (cytosol)
   Genes: k141_111_11 or k141_182_48 or k141_66_9

71. Isochorismate synthase (ICHORS), EC 5.4.4.2
   Chorismate <-> Isochorismate  (cytosol)

72. Isochorismatase (ICHORT), EC 3.3.2.1
   H2O + Isochorismate -> 2,3-Dihydro-2,3-dihydroxybenzoate + Pyruvate  (cytosol)

73. 2,3-dihydro-2,3-dihydroxybenzoate dehydrogenase (DHBD), EC 1.3.1.28
   2,3-Dihydro-2,3-dihydroxybenzoate + NAD+ <-> 2,3-Dihydroxybenzoate + H+ + NADH  (cytosol)
   Genes: k141_131_43 or k141_182_66

74. 1-hydroxy-2-methyl-2-(E)-butenyl 4-diphosphate reductase (ipdp) (IPDPS), EC 1.17.1.2
   1-hydroxy-2-methyl-2-(E)-butenyl 4-diphosphate + H+ + NADH -> H2O + Isopentenyl diphosphate + NAD+  (cytosol)
   Genes: k141_49_77

75. Lipoate-ATP adenylate transferase (LIPATPT), EC 2.7.7.63, 6.3.1.20
   ATP + Lipoate + H+ -> Lipoyl-AMP + Diphosphate  (cytosol)
   Genes: k141_49_55

76. Lipoyl-adenylate protein ligase (LIPAMPL)
   Lipoyl-AMP -> AMP + Lipoate (protein bound)  (cytosol)
   Genes: k141_107_47 or k141_49_55

77. L threonine kinase (LTHRK), EC 2.7.1.177
   ATP + L-Threonine -> ADP + H+ + L-Threonine O-3-phosphate  (cytosol)
   Genes: k141_75_35

78. L threonine phosphate decarboxylase (THRPDC), EC 4.1.1.81
   H+ + L-Threonine O-3-phosphate -> D-1-Aminopropan-2-ol O-phosphate + CO2  (cytosol)
   Genes: k141_106_12

79. 3-methyl-2-oxobutanoate hydroxymethyltransferase (MOHMT), EC 2.1.2.11
   3-Methyl-2-oxobutanoate + H2O + 5,10-Methylenetetrahydrofolate -> 2-Dehydropantoate + 5,6,7,8-Tetrahydrofolate  (cytosol)

80. 2-dehydropantoate 2-reductase (DPR), EC 1.1.1.169
   2-Dehydropantoate + H+ + NADPH -> NADP+ + (R)-Pantoate  (cytosol)
   Genes: k141_118_2

81. NAD diphosphatase (NADDP), EC 3.6.1.22, 3.6.1.9
   H2O + NAD+ -> AMP + 2 H+ + NMN  (cytosol)
   Genes: k141_142_20

82. Nicotinamide-nucleotide adenylyltransferase (NMNAT), EC 2.7.7.1, 2.7.7.18
   ATP + H+ + NMN -> NAD+ + Diphosphate  (cytosol)
   Genes: k141_131_30

83. NMN nucleosidase (NMNN), EC 3.2.2.14
   H2O + NMN -> H+ + Nicotinamide + Alpha-D-Ribose 5-phosphate  (cytosol)
   Genes: k141_86_4

84. Nicotinamidase (NNAM), EC 3.5.1.19
   H2O + Nicotinamide -> Nicotinate + Ammonium  (cytosol)
   Genes: k141_106_62 or k141_111_54

85. Nicotinic acid mononucleotide pyrophosphorylase (NAMNPP), EC 6.3.4.21
   ATP + H2O + Nicotinate + 5-Phospho-alpha-D-ribose 1-diphosphate -> ADP + Nicotinate D-ribonucleotide + Phosphate + Diphosphate  (cytosol)
   Genes: k141_19_9

86. NAD kinase (NADK), EC 2.7.1.23
   ATP + NAD+ -> ADP + H+ + NADP+  (cytosol)
   Genes: k141_111_50

87. NAD nucleosidase (NADN), EC 3.2.2.5, 3.2.2.6, 3.5.1.-
   H2O + NAD+ -> ADPribose + H+ + Nicotinamide  (cytosol)

88. NAD synthase (nh3) (NADS1), EC 6.3.1.5, 6.3.5.1
   ATP + Deamino-NAD+ + Ammonium -> AMP + H+ + NAD+ + Diphosphate  (cytosol)
   Genes: k141_19_10

89. PNCDC, EC 4.1.1.30
   H+ + N-Pantothenoylcysteine -> CO2 + Pantetheine  (cytosol)
   Genes: k141_55_26

90. O-succinylbenzoate-CoA synthase (SUCBZS), EC 4.2.1.113
   2-Succinyl-6-hydroxy-2,4-cyclohexadiene-1-carboxylate -> H2O + O-Succinylbenzoate  (cytosol)

91. O-succinylbenzoate-CoA ligase (SUCBZL), EC 6.2.1.26
   ATP + CoA + O-Succinylbenzoate -> AMP + Diphosphate + O-Succinylbenzoyl-CoA  (cytosol)
   Genes: k141_107_54

92. Naphthoate synthase (NPHS), EC 4.1.3.36
   O-Succinylbenzoyl-CoA -> CoA + 1,4-Dihydroxy-2-naphthoate  (cytosol)

93. Thiamin pyrophosphatase (TDP), EC 3.6.1.-, 3.6.1.15
   H2O + Thiamine diphosphate -> H+ + Phosphate + Thiamin monophosphate  (cytosol)
   Genes: k141_112_47 or k141_99_12

94. Uroporphyrinogen-III synthase (UPP3S), EC 4.2.1.75
   Hydroxymethylbilane -> H2O + Uroporphyrinogen III  (cytosol)

95. Uroporphyrinogen decarboxylase (uroporphyrinogen III) (UPPDC1), EC 4.1.1.37
   4 H+ + Uroporphyrinogen III -> 4 CO2 + Coproporphyrinogen III  (cytosol)

96. Coproporphyrinogen oxidase (O2 required) (CPPPGO), EC 1.3.3.3
   Coproporphyrinogen III + 2 H+ + O2 -> 2 CO2 + 2 H2O + Protoporphyrinogen IX  (cytosol)
   Genes: k141_64_11

97. Protoporphyrinogen oxidase (aerobic) (PPPGO), EC 1.3.3.4
   1.5 O2 + Protoporphyrinogen IX -> 3 H2O + Protoporphyrin  (cytosol)
   Genes: k141_106_21

98. Ferrochelatase (FCLT), EC 4.99.1.1
   Fe2+ + Protoporphyrin -> 2 H+ + Protoheme  (cytosol)

99. Oxygen Independent coproporphyrinogen-III oxidase (CPPPGO2), EC 1.3.98.3, 1.3.99.22
   2 S-Adenosyl-L-methionine + Coproporphyrinogen III -> 2 CO2 + 2 5'-Deoxyadenosine + 2 L-Methionine + Protoporphyrinogen IX  (cytosol)
   Genes: k141_64_11

100. 5'-deoxyadenosine nuclosidase (5DOAN)
   5'-Deoxyadenosine + H2O -> 5'-deoxyribose + Adenine  (cytosol)
   Genes: k141_106_63

101. Pyridoxine 5'-phosphate oxidase (PDX5POi), EC 1.4.3.5
   O2 + Pyridoxine 5'-phosphate -> Hydrogen peroxide + Pyridoxal 5'-phosphate  (cytosol)

102. Pyridoxine 5-phosphate phosphatase (PDXPP), EC 3.1.3.74
   H2O + Pyridoxine 5'-phosphate -> Phosphate + Pyridoxine  (cytosol)
   Genes: k141_112_47 or k141_129_5

103. Pyridoxine kinase (PYDXNK), EC 2.7.1.35
   ATP + Pyridoxine -> ADP + H+ + Pyridoxine 5'-phosphate  (cytosol)
   Genes: k141_49_137